A KEGG organism pathway
Organism: Thermococcus sp. P6 (Prokaryotes > Archaea > Methanobacteriota > Thermococcus)
Genes are placed on KEGG's reference pathway by orthology. The organism may not use every step.

Reaction sequence 1 (genes listed for only part of it):
(1) Propanoyl-CoA => (S)-Methylmalonyl-CoA. Reaction R01859. No gene is listed for this step.
(2) (S)-Methylmalonyl-CoA <=> (R)-Methylmalonyl-CoA. (R)-Methylmalonyl-CoA <=> (S)-Methylmalonyl-CoA (R02765, EC 5.1.99.1). Catalysed by methylmalonyl-CoA/ethylmalonyl-CoA epimerase: A3L12_06680.
(3) (R)-Methylmalonyl-CoA <=> Succinyl-CoA (R00833, EC 5.4.99.2). Catalysed by methylmalonyl-CoA mutase, N-terminal domain: A3L12_06515; methylmalonyl-CoA mutase, C-terminal domain: A3L12_06670.

Further reactions:
4-Methyl-2-oxopentanoate => 3-Methylbutanoyl-CoA. 4-Methyl-2-oxopentanoate + CoA + 2 Oxidized ferredoxin <=> 3-Methylbutanoyl-CoA + CO2 + 2 Reduced ferredoxin + H+ (R08566, EC 1.2.7.7). Catalysed by 2-oxoisovalerate ferredoxin oxidoreductase alpha subunit: porA (A3L12_04025); 2-oxoisovalerate ferredoxin oxidoreductase beta subunit: A3L12_04030; 2-oxoisovalerate ferredoxin oxidoreductase delta subunit: vorD (A3L12_04020); 2-oxoisovalerate/pyruvate ferredoxin oxidoreductase gamma subunit: A3L12_04015.
Acetyl-CoA <=> Acetoacetyl-CoA. 2 Acetyl-CoA <=> CoA + Acetoacetyl-CoA (R00238, EC 2.3.1.9). Catalysed by acetyl-CoA C-acetyltransferase: A3L12_02250.
Acetyl-CoA + Acetoacetyl-CoA => (S)-3-Hydroxy-3-methylglutaryl-CoA. (S)-3-Hydroxy-3-methylglutaryl-CoA + CoA <=> Acetyl-CoA + H2O + Acetoacetyl-CoA (R01978, EC 2.3.3.10). Catalysed by hydroxymethylglutaryl-CoA synthase: A3L12_02255.
3-Methyl-2-oxobutanoic acid => 2-Methylpropanoyl-CoA. 3-Methyl-2-oxobutanoic acid + CoA + 2 Oxidized ferredoxin <=> 2-Methylpropanoyl-CoA + CO2 + 2 Reduced ferredoxin + H+ (R07160, EC 1.2.7.7). Catalysed by 2-oxoisovalerate ferredoxin oxidoreductase alpha subunit: porA; 2-oxoisovalerate ferredoxin oxidoreductase beta subunit: A3L12_04030; 2-oxoisovalerate ferredoxin oxidoreductase delta subunit: vorD; 2-oxoisovalerate/pyruvate ferredoxin oxidoreductase gamma subunit: A3L12_04015.
(S)-3-Methyl-2-oxopentanoic acid => (S)-2-Methylbutanoyl-CoA. (S)-3-Methyl-2-oxopentanoic acid + CoA + 2 Oxidized ferredoxin <=> (S)-2-Methylbutanoyl-CoA + CO2 + 2 Reduced ferredoxin + H+ (R08567, EC 1.2.7.7). Catalysed by 2-oxoisovalerate ferredoxin oxidoreductase alpha subunit: porA; 2-oxoisovalerate ferredoxin oxidoreductase beta subunit: A3L12_04030; 2-oxoisovalerate ferredoxin oxidoreductase delta subunit: vorD; 2-oxoisovalerate/pyruvate ferredoxin oxidoreductase gamma subunit: A3L12_04015.

This pathway is Valine, leucine and isoleucine degradation - Thermococcus sp. P6.
KEGG pathway thy00280
Class: Metabolism > Amino acid metabolism
